One subsystem of PaL2_transposed_filled_constrained (YahyaFarooqi/AntiGEM), a genome-scale metabolic model of Bacillus subtilis subsp. subtilis str. 168: 5 reactions and 4 genes.
The model file names no subsystems; reactions are grouped by the subsystem or pathway that their identifiers have in BiGG, VMH, KEGG or MetaCyc, so a group may be only a fragment of its pathway.

reaction | equation | compartment | EC | gene rule | PMID
Glycerol kinase | ATP + Glycerol → ADP + Glycerol 3-phosphate + H+ | cytosol | 2.7.1.30 | glpK [BSU09290] | -
Deoxyribose-phosphate aldolase | Acetaldehyde + Glyceraldehyde 3-phosphate → 2-Deoxy-D-ribose 5-phosphate | cytosol | 4.1.2.4 | deoC [BSU39420] | -
Phosphopentomutase 2 (deoxyribose) | 2-Deoxy-D-ribose 5-phosphate → 2-Deoxy-D-ribose 1-phosphate | cytosol | 5.4.2.7 | deoB [BSU23500] | -
Phosphopentomutase | Alpha-D-Ribose 5-phosphate → Alpha-D-Ribose 1-phosphate | cytosol | 5.4.2.7, 5.4.2.2 | deoB [BSU23500] | -
Phosphoglucomutase | D-Glucose 6-phosphate → D-Glucose 1-phosphate | cytosol | 5.4.2.2, 5.4.2.8, 5.4.2.5 | glmM [BSU01770] | -

Genes: glpK, deoC, deoB, glmM

Subsystem: Alternate Carbon Metabolism